Path2Models BMID000000140858: Streptomycin biosynthesis
Organism: Schizosaccharomyces pombe (strain 972 / ATCC 24843)
3 reactions and 5 genes.
The model assigns no subsystems; reactions are grouped by the KEGG pathway of their KEGG reaction, so a group may be only a fragment of its pathway. Arrows are two-way because the pipeline did not curate directions.

1. dTDPglucose 4,6-hydro-lyase, EC 4.2.1.46
   H2O + dTDP-4-dehydro-6-deoxy-alpha-D-glucose <-> dTDP-alpha-D-glucose  (intracellular)
   Genes: tgd1
   KEGG R06513

2. ATP:D-glucose 6-phosphotransferase, EC 2.7.1.1, 2.7.1.2
   H(+) + beta-D-glucose 6-phosphate(2-) + ADP <-> ATP + D-glucopyranose  (intracellular)
   Genes: hxk1 or hxk2
   KEGG R00299

3. alpha-D-Glucose 1-phosphate 1,6-phosphomutase, EC 5.4.2.2, 5.4.2.5
   beta-D-glucose 6-phosphate(2-) <-> alpha-D-glucose 1-phosphate(2-)  (intracellular)
   Genes: pgm1 or pgm2
   KEGG R08639